ROS detoxification in Staphylococcus aureus ST228 10497
Subsystem of AGORA2 Staphylococcus aureus ST228 10497, a genome-scale metabolic model of Staphylococcus aureus ST228 10497, version 2.01. It holds 3 reactions and 8 genes.

- 2 H+ + 2 superoxide -> Hydrogen peroxide + O2 in the cytosol. Superoxide Dismutase (EC 1.15.1.1), encoded by (Staphylococcus_aureus_ST228_10497__.RAST.CDS.1427 or Staphylococcus_aureus_ST228_10497__.RAST.CDS.106) or (Staphylococcus_aureus_ST228_10497__.RAST.CDS.106 or Staphylococcus_aureus_ST228_10497__.RAST.CDS.1427).
- Hydrogen peroxide + Reduced thioredoxin -> 2 H2O + Oxidized thioredoxin in the cytosol. hydrogen peroxide reductase (thioredoxin) (EC 1.11.1.7), encoded by Staphylococcus_aureus_ST228_10497__.RAST.CDS.2388 or Staphylococcus_aureus_ST228_10497__.RAST.CDS.773 or Staphylococcus_aureus_ST228_10497__.RAST.CDS.760 or Staphylococcus_aureus_ST228_10497__.RAST.CDS.1009 or Staphylococcus_aureus_ST228_10497__.RAST.CDS.1802.
- 2 Hydrogen peroxide -> 2 H2O + O2 in the cytosol. Hydrogen-Peroxide:Hydrogen-Peroxide Oxidoreductase Ec:1.11.1.6, encoded by Staphylococcus_aureus_ST228_10497__.RAST.CDS.1206.

Genes: Staphylococcus_aureus_ST228_10497__.RAST.CDS.1427, Staphylococcus_aureus_ST228_10497__.RAST.CDS.106, Staphylococcus_aureus_ST228_10497__.RAST.CDS.2388, Staphylococcus_aureus_ST228_10497__.RAST.CDS.773, Staphylococcus_aureus_ST228_10497__.RAST.CDS.760, Staphylococcus_aureus_ST228_10497__.RAST.CDS.1009, Staphylococcus_aureus_ST228_10497__.RAST.CDS.1802, Staphylococcus_aureus_ST228_10497__.RAST.CDS.1206